AGORA2 Streptococcus equi subsp zooepidemicus BHS5: Propanoate metabolism
Organism: Streptococcus equi subsp zooepidemicus BHS5
3 reactions and 5 genes.

- Acetoacetate + ATP + CoA => Acetoacetyl-CoA + AMP + Diphosphate in the cytosol. Acetoacetyl Coenzyme A:Acetate Coa-Transferase (EC 6.2.1.16), encoded by SZBHS5_RS07340 and unknown gene.
- 2-Oxobutanoate + CoA => Formate + Propanoyl-CoA in the cytosol. 2-Oxobutanoate formate lyase (EC 2.3.1.54), encoded by SZBHS5_RS02000 or SZBHS5_RS09420.
- ADP + Propanoyl phosphate <=> ATP + Propionate in the cytosol. Propionate kinase (EC 2.7.2.1), encoded by SZBHS5_RS00800 or SZBHS5_RS05355.

Genes: SZBHS5_RS07340, SZBHS5_RS02000, SZBHS5_RS09420, SZBHS5_RS00800, SZBHS5_RS05355